One subsystem of Generic genome-scale metabolic model of Homo sapiens (QuantitativeBiology/ai-hackathon-humangem), a genome-scale metabolic model of Homo sapiens: 57 reactions and 15 genes.

- docosanoyl-CoA + FAD => (2E)-docosenoyl-CoA + FADH2 in the mitochondria. medium-chain acyl-CoA dehydrogenase (docosanoyl-CoA) (EC 1.3.8.7, 1.3.8.8, 1.3.8.9, 1.3.99.-), encoded by ACADVL or ACADL or ACAD9 or ACAD11. PMID 21237683.
- (2E)-docosenoyl-CoA + H2O => 3-hydroxydocosanoyl-CoA in the mitochondria. hydroxyacyl-CoA dehydrogenase trifunctional multienzyme complex ((2E)-docosenoyl-CoA) (EC 4.2.1.17), encoded by HADHA.
- 3-hydroxydocosanoyl-CoA + NAD+ => 3-oxodocosanoyl-CoA + H+ + NADH in the mitochondria. 3-hydroxyacyl-CoA dehydrogenase (3-hydroxydocosanoyl-CoA) (EC 1.1.1.35, 1.1.1.211), encoded by HSD17B10 and HADHA and HADH.
- 3-oxodocosanoyl-CoA + CoA => acetyl-CoA + eicosanoyl-CoA in the mitochondria. acetyl-CoA C-acyltransferase (3-oxodocosanoyl-CoA) (EC 2.3.1.16, 1.1.1.211), encoded by HADHA and HADHB and ACAA2.
- eicosanoyl-CoA + FAD => (2E)-eicosenoyl-CoA + FADH2 in the mitochondria. medium-chain acyl-CoA dehydrogenase (eicosanoyl-CoA) (EC 1.3.8.7, 1.3.8.8, 1.3.8.9, 1.3.99.-), encoded by ACADVL or ACADL or ACAD9 or ACAD11. PMID 21237683.
- (2E)-eicosenoyl-CoA + H2O => 3-hydroxyeicosanoyl-CoA in the mitochondria. hydroxyacyl-CoA dehydrogenase trifunctional multienzyme complex ((2E)-eicosenoyl-CoA) (EC 4.2.1.17), encoded by HADHA.
- 3-hydroxyeicosanoyl-CoA + NAD+ => 3-oxoeicosanoyl-CoA + H+ + NADH in the mitochondria. 3-hydroxyacyl-CoA dehydrogenase (3-hydroxyeicosanoyl-CoA) (EC 1.1.1.35, 1.1.1.211), encoded by HSD17B10 and HADHA and HADH.
- 3-oxoeicosanoyl-CoA + CoA => acetyl-CoA + stearoyl-CoA in the mitochondria. acetyl-CoA C-acyltransferase (3-oxoeicosanoyl-CoA) (EC 2.3.1.16, 1.1.1.211), encoded by HADHA and HADHB and ACAA2.
- FAD + stearoyl-CoA => (2E)-octadecenoyl-CoA + FADH2 in the mitochondria. medium-chain acyl-CoA dehydrogenase (stearoyl-CoA) (EC 1.3.8.7, 1.3.8.8, 1.3.8.9, 1.3.99.-), encoded by ACADVL or ACADL or ACADM or ACAD9. PMID 20490924.
- (2E)-octadecenoyl-CoA + H2O => 3-hydroxyoctadecanoyl-CoA in the mitochondria. hydroxyacyl-CoA dehydrogenase trifunctional multienzyme complex ((2E)-octadecenoyl-CoA) (EC 4.2.1.17), encoded by HADHA. PMID 20490924.
- 3-hydroxyoctadecanoyl-CoA + NAD+ => 3-oxooctadecanoyl-CoA + H+ + NADH in the mitochondria. 3-hydroxyacyl-CoA dehydrogenase (3-hydroxyoctadecanoyl-CoA) (EC 1.1.1.35, 1.1.1.211), encoded by HSD17B10 and HADHA and HADH. PMID 20490924.
- 3-oxooctadecanoyl-CoA + CoA => acetyl-CoA + palmitoyl-CoA in the mitochondria. acetyl-CoA C-acyltransferase (3-oxooctadecanoyl-CoA) (EC 2.3.1.16, 1.1.1.211), encoded by HADHA and HADHB and ACAA2. PMID 20490924.
- FAD + palmitoyl-CoA => (2E)-hexadecenoyl-CoA + FADH2 in the mitochondria. palmitoyl-CoA:electron-transfer flavoprotein 2,3-oxidoreductase (EC 1.3.8.7, 1.3.8.8, 1.3.8.9, 1.3.99.-), encoded by ACADVL or ACADL or ACADM or ACAD9. PMID 13295225, 1540149, 17603022, 1774065, 3597357, 6240978, 7876265.
- (2E)-hexadecenoyl-CoA + H2O => (S)-3-hydroxyhexadecanoyl-CoA in the mitochondria. (S)-3-Hydroxyhexadecanoyl-CoA hydro-lyase (EC 4.2.1.17), encoded by HADHA. PMID 8012501, 8188243, 1550553.
- (S)-3-hydroxyhexadecanoyl-CoA + NAD+ => 3-oxopalmitoyl-CoA + H+ + NADH in the mitochondria. (S)-3-Hydroxyhexadecanoyl-CoA:NAD+ oxidoreductase (EC 1.1.1.35, 1.1.1.211), encoded by HSD17B10 and HADHA and HADH. PMID 10231530, 10329704, 1550553, 1651711, 7150615, 8188243, 8687463, 9553139.
- 3-oxopalmitoyl-CoA + CoA => acetyl-CoA + myristoyl-CoA in the mitochondria. myristoyl-CoA:acetylCoA C-myristoyltransferase (EC 2.3.1.16, 1.1.1.211), encoded by HADHA and HADHB and ACAA2. PMID 10706581, 1121274, 1679347, 3194209, 6378901, 8241273.
- FAD + myristoyl-CoA => (2E)-tetradecenoyl-CoA + FADH2 in the mitochondria. tetradecanoyl-CoA:electron-transfer flavoprotein 2,3-oxidoreductase (EC 1.3.8.7, 1.3.8.8, 1.3.8.9, 1.3.99.-, 1.3.3.6), encoded by ACADVL or ACOX3 or ACADL or ACADM or ACOX1 or ACAD9. PMID 13295225, 1540149, 17603022, 1774065, 3597357, 6240978, 7876265.
- (2E)-tetradecenoyl-CoA + H2O => (S)-3-hydroxytetradecanoyl-CoA in the mitochondria. (S)-3-Hydroxytetradecanoyl-CoA hydro-lyase (EC 4.2.1.17), encoded by HADHA. PMID 8012501, 8188243, 1550553.
- (S)-3-hydroxytetradecanoyl-CoA + NAD+ => 3-oxotetradecanoyl-CoA + H+ + NADH in the mitochondria. (S)-3-Hydroxytetradecanoyl-CoA:NAD+ oxidoreductase (EC 1.1.1.35, 1.1.1.211), encoded by HSD17B10 and HADHA and HADH. PMID 10231530, 10329704, 1550553, 1651711, 7150615, 8188243, 8687463, 9553139, 1550553.
- 3-oxotetradecanoyl-CoA + CoA => acetyl-CoA + lauroyl-CoA in the mitochondria. Lauroyl-CoA:acetyl-CoA C-acyltransferase (EC 2.3.1.16, 1.1.1.211), encoded by HADHA and HADHB and ACAA2. PMID 1121274, 1679347, 3194209, 6378901, 8241273, 1550553.
- FAD + lauroyl-CoA => (2E)-dodecenoyl-CoA + FADH2 in the mitochondria. lauroyl-CoA:electron-transfer flavoprotein 2,3-oxidoreductase (EC 1.3.8.7, 1.3.8.8, 1.3.8.9, 1.3.99.-, 1.3.3.6), encoded by ACADVL or ACADL or ACADM or ACAD9. PMID 13295225, 1540149, 17603022, 1774065, 3597357, 6240978, 7876265.
- (2E)-dodecenoyl-CoA + H2O => (S)-3-hydroxydodecanoyl-CoA in the mitochondria. (S)-3-Hydroxydodecanoyl-CoA hydro-lyase (EC 1.3.3.6, 4.2.1.17), encoded by HADHA or ECHS1. PMID 17603022, 1774065, 3597357, 6240978, 7876265, 8012501, 8188243, 13295248.
- (S)-3-hydroxydodecanoyl-CoA + NAD+ => 3-oxododecanoyl-CoA + H+ + NADH in the mitochondria. (S)-3-hydroxydodecanoyl-CoA:NAD+ oxidoreductase (EC 1.1.1.35, 1.1.1.211), encoded by HSD17B10 and HADHA and HADH. PMID 10231530, 10329704, 1550553, 1651711, 7150615, 8188243, 8687463, 9553139, 8687463.
- 3-oxododecanoyl-CoA + CoA => acetyl-CoA + decanoyl-CoA in the mitochondria. Decanoyl-CoA:acetyl-CoA C-acyltransferase (EC 2.3.1.16, 1.1.1.211), encoded by HADHA and HADHB and ACAA2. PMID 1121274, 1679347, 3194209, 6378901, 8241273, 1550553.
- decanoyl-CoA + FAD => (2E)-decenoyl-CoA + FADH2 in the mitochondria. decanoyl-CoA:electron-transfer flavoprotein 2,3-oxidoreductase (EC 1.3.8.7, 1.3.99.-, 1.3.3.6), encoded by ACOX3 or ACOX1 or ACADM or ACAD9. PMID 13295225, 3597357, 17603022, 1774065, 6240978, 7876265.
- (2E)-decenoyl-CoA + H2O => (S)-hydroxydecanoyl-CoA in the mitochondria. (S)-Hydroxydecanoyl-CoA hydro-lyase (EC 4.2.1.17), encoded by HADHA or ECHS1. PMID 8012501, 8188243, 13295248.
- (S)-hydroxydecanoyl-CoA + NAD+ => 3-oxodecanoyl-CoA + H+ + NADH in the mitochondria. (S)-hydroxydecanoyl-CoA:NAD+ oxidoreductase (EC 1.1.1.35, 1.1.1.211), encoded by HSD17B10 and HADHA and HADH. PMID 10231530, 10329704, 1550553, 1651711, 7150615, 8188243, 8687463, 9553139, 8687463.
- 3-oxodecanoyl-CoA + CoA => acetyl-CoA + octanoyl-CoA in the mitochondria. Octanoyl-CoA:acetyl-CoA C-acyltransferase (EC 2.3.1.16, 1.1.1.211), encoded by HADHA and HADHB and ACAA2. PMID 1121274, 1679347, 3194209, 6378901, 8241273, 1550553.
- FAD + octanoyl-CoA => (2E)-octenoyl-CoA + FADH2 in the mitochondria. octanoyl-CoA:electron-transfer flavoprotein 2-oxidoreductase (EC 1.3.8.7, 1.3.99.-, 1.3.3.6), encoded by ACOX3 or ACOX1 or ACADM or ACAD9. PMID 17603022, 1774065, 13295225, 3597357, 6240978, 7876265.
- (2E)-octenoyl-CoA + H2O => (S)-hydroxyoctanoyl-CoA in the mitochondria. (S)-Hydroxyoctanoyl-CoA hydro-lyase (EC 4.2.1.17), encoded by HADHA or ECHS1. PMID 8012501, 8188243, 13295248.
- (S)-hydroxyoctanoyl-CoA + NAD+ => 3-oxooctanoyl-CoA + H+ + NADH in the mitochondria. (S)-hydroxyoctanoyl-CoA:NAD+ oxidoreductase (EC 1.1.1.35, 1.1.1.211), encoded by HSD17B10 and HADHA and HADH. PMID 10231530, 10329704, 1550553, 1651711, 7150615, 8188243, 8687463, 9553139, 8687463.
- 3-oxooctanoyl-CoA + CoA => acetyl-CoA + hexanoyl-CoA in the mitochondria. Hexanoyl-CoA:acetyl-CoA C-acyltransferase (EC 2.3.1.16, 1.1.1.211), encoded by HADHA and HADHB and ACAA2. PMID 1121274, 1679347, 3194209, 6378901, 8241273, 1550553.
- FAD + hexanoyl-CoA => (2E)-hexenoyl-CoA + FADH2 in the mitochondria. hexanoyl-CoA:electron-transfer flavoprotein 2,3-oxidoreductase (EC 1.3.8.5, 1.3.3.6), encoded by ACOX3 or ACOX1 or ACADSB. PMID 13295225, 3597357, 17603022, 1774065, 6240978, 7876265.
- (2E)-hexenoyl-CoA + H2O => (S)-hydroxyhexanoyl-CoA in the mitochondria. (S)-Hydroxyhexanoyl-CoA hydro-lyase (EC 4.2.1.17), encoded by HADHA or ECHS1. PMID 8012501, 8188243, 13295248.
- (S)-hydroxyhexanoyl-CoA + NAD+ => 3-oxohexanoyl-CoA + H+ + NADH in the mitochondria. (S)-hydroxyhexanoyl-CoA:NAD+ oxidoreductase (EC 1.1.1.35, 1.1.1.211), encoded by HSD17B10 and HADHA and HADH. PMID 10231530, 10329704, 1550553, 1651711, 7150615, 8188243, 8687463, 9553139, 8687463.
- 3-oxohexanoyl-CoA + CoA => acetyl-CoA + butyryl-CoA in the mitochondria. butanoyl-CoA:acetyl-CoA C-butanoyltransferase (EC 2.3.1.16, 1.1.1.211), encoded by HADHA and HADHB and ACAA2. PMID 10806397, 1121274, 1679347, 1735445, 1979337, 2048733, 3194209, 6378901, 8241273, 1550553.
- (9E)-tetradecenoyl-CoA + 6 CoA + 5 FAD + 6 H2O + 6 NAD+ => 7 acetyl-CoA + 5 FADH2 + 6 H+ + 6 NADH in the mitochondria. enoyl-CoA hydratase ((9E)-tetradecenoyl-CoA) (EC 4.2.1.17, 1.1.1.35, 1.1.1.211, 1.3.8.7, 1.3.8.8, 1.3.8.9, 2.3.1.16), encoded by ACAA1 or HSD17B10 or ACADVL or HADHA or ACADL or ACADM or ECHS1 or HADHB or HADH or ACAA2 or ACAD9.
- (13Z)-octadecenoyl-CoA + 8 CoA + 7 FAD + 8 H2O + 8 NAD+ => 9 acetyl-CoA + 7 FADH2 + 8 H+ + 8 NADH in the mitochondria. enoyl-CoA hydratase ((13Z)-octadecenoyl-CoA) (EC 4.2.1.17, 1.1.1.35, 1.1.1.211, 1.3.8.7, 1.3.8.8, 1.3.8.9, 2.3.1.16), encoded by ACAA1 or HSD17B10 or ACADVL or HADHA or ACADL or ACADM or ECHS1 or HADHB or HADH or ACAA2 or ACAD9.
- (9E)-octadecenoyl-CoA + 8 CoA + 7 FAD + 8 H2O + 8 NAD+ => 9 acetyl-CoA + 7 FADH2 + 8 H+ + 8 NADH in the mitochondria. enoyl-CoA hydratase ((9E)-octadecenoyl-CoA) (EC 4.2.1.17, 1.1.1.35, 1.1.1.211, 1.3.8.7, 1.3.8.8, 1.3.8.9, 2.3.1.16), encoded by ACAA1 or HSD17B10 or ACADVL or HADHA or ACADL or ACADM or ECHS1 or HADHB or HADH or ACAA2 or ACAD9.
- (7Z)-octadecenoyl-CoA + 8 CoA + 7 FAD + 8 H2O + 8 NAD+ => 9 acetyl-CoA + 7 FADH2 + 8 H+ + 8 NADH in the mitochondria. enoyl-CoA hydratase ((7Z)-octadecenoyl-CoA) (EC 4.2.1.17, 1.1.1.35, 1.1.1.211, 1.3.8.7, 1.3.8.8, 1.3.8.9, 2.3.1.16), encoded by ACAA1 or HSD17B10 or ACADVL or HADHA or ACADL or ACADM or ECHS1 or HADHB or HADH or ACAA2 or ACAD9.
- (6Z,9Z)-octadecadienoyl-CoA + 8 CoA + 6 FAD + 8 H2O + 8 NAD+ => 9 acetyl-CoA + 6 FADH2 + 8 H+ + 8 NADH in the mitochondria. enoyl-CoA hydratase ((6Z,9Z)-octadecadienoyl-CoA) (EC 4.2.1.17, 1.1.1.35, 1.1.1.211, 1.3.8.7, 1.3.8.8, 1.3.8.9, 2.3.1.16), encoded by ACAA1 or HSD17B10 or ACADVL or HADHA or ACADL or ACADM or ECHS1 or HADHB or HADH or ACAA2 or ACAD9.
- 9-eicosenoyl-CoA + 9 CoA + 8 FAD + 9 H2O + 9 NAD+ => 10 acetyl-CoA + 8 FADH2 + 9 H+ + 9 NADH in the mitochondria. enoyl-CoA hydratase (9-eicosenoyl-CoA) (EC 4.2.1.17, 1.1.1.35, 1.1.1.211, 1.3.8.7, 1.3.8.8, 1.3.8.9, 2.3.1.16), encoded by ACAA1 or HSD17B10 or ACADVL or HADHA or ACADL or ACADM or ECHS1 or HADHB or HADH or ACAA2 or ACAD9.
- (8Z,11Z)-eicosadienoyl-CoA + 9 CoA + 7 FAD + 9 H2O + 9 NAD+ => 10 acetyl-CoA + 7 FADH2 + 9 H+ + 9 NADH in the mitochondria. enoyl-CoA hydratase ((8Z,11Z)-eicosadienoyl-CoA) (EC 4.2.1.17, 1.1.1.35, 1.1.1.211, 1.3.8.7, 1.3.8.8, 1.3.8.9, 2.3.1.16), encoded by ACAA1 or HSD17B10 or ACADVL or HADHA or ACADL or ACADM or ECHS1 or HADHB or HADH or ACAA2 or ACAD9.
- (5Z,8Z,11Z)-eicosatrienoyl-CoA + 9 CoA + 6 FAD + 9 H2O + 9 NAD+ => 10 acetyl-CoA + 6 FADH2 + 9 H+ + 9 NADH in the mitochondria. enoyl-CoA hydratase ((5Z,8Z,11Z)-eicosatrienoyl-CoA) (EC 4.2.1.17, 1.1.1.35, 1.1.1.211, 1.3.8.7, 1.3.8.8, 1.3.8.9, 2.3.1.16), encoded by ACAA1 or HSD17B10 or ACADVL or HADHA or ACADL or ACADM or ECHS1 or HADHB or HADH or ACAA2 or ACAD9.
- (11Z)-docosenoyl-CoA + 10 CoA + 9 FAD + 10 H2O + 10 NAD+ => 11 acetyl-CoA + 9 FADH2 + 10 H+ + 10 NADH in the mitochondria. enoyl-CoA hydratase ((11Z)-docosenoyl-CoA) (EC 4.2.1.17, 1.1.1.35, 1.1.1.211, 1.3.8.7, 1.3.8.8, 1.3.8.9, 2.3.1.16), encoded by ACAA1 or HSD17B10 or ACADVL or HADHA or ACADL or ACADM or ECHS1 or HADHB or HADH or ACAA2 or ACAD9.
- (7Z,10Z,13Z,16Z)-docosatetraenoyl-CoA + 10 CoA + 6 FAD + 10 H2O + 10 NAD+ => 11 acetyl-CoA + 6 FADH2 + 10 H+ + 10 NADH in the mitochondria. enoyl-CoA hydratase ((7Z,10Z,13Z,16Z)-docosatetraenoyl-CoA) (EC 4.2.1.17, 1.1.1.35, 1.1.1.211, 1.3.8.7, 1.3.8.8, 1.3.8.9, 2.3.1.16), encoded by ACAA1 or HSD17B10 or ACADVL or HADHA or ACADL or ACADM or ECHS1 or HADHB or HADH or ACAA2 or ACAD9.
- (11Z,14Z)-eicosadienoyl-CoA + 9 CoA + 7 FAD + 9 H2O + 9 NAD+ => 10 acetyl-CoA + 7 FADH2 + 9 H+ + 9 NADH in the mitochondria. enoyl-CoA hydratase ((11Z,14Z)-eicosadienoyl-CoA) (EC 4.2.1.17, 1.1.1.35, 1.1.1.211, 1.3.8.7, 1.3.8.8, 1.3.8.9, 2.3.1.16), encoded by ACAA1 or HSD17B10 or ACADVL or HADHA or ACADL or ACADM or ECHS1 or HADHB or HADH or ACAA2 or ACAD9.
- (13Z,16Z)-docosadienoyl-CoA + 10 CoA + 8 FAD + 10 H2O + 10 NAD+ => 11 acetyl-CoA + 8 FADH2 + 10 H+ + 10 NADH in the mitochondria. enoyl-CoA hydratase ((13Z,16Z)-docosadienoyl-CoA) (EC 4.2.1.17, 1.1.1.35, 1.1.1.211, 1.3.8.7, 1.3.8.8, 1.3.8.9, 2.3.1.16), encoded by ACAA1 or HSD17B10 or ACADVL or HADHA or ACADL or ACADM or ECHS1 or HADHB or HADH or ACAA2 or ACAD9.
- 10,13,16-docosatrienoyl-CoA + 10 CoA + 7 FAD + 10 H2O + 10 NAD+ => 11 acetyl-CoA + 7 FADH2 + 10 H+ + 10 NADH in the mitochondria. enoyl-CoA hydratase (10,13,16-docosatrienoyl-CoA) (EC 4.2.1.17, 1.1.1.35, 1.1.1.211, 1.3.8.7, 1.3.8.8, 1.3.8.9, 2.3.1.16), encoded by ACAA1 or HSD17B10 or ACADVL or HADHA or ACADL or ACADM or ECHS1 or HADHB or HADH or ACAA2 or ACAD9.
- (8Z,11Z,14Z,17Z)-eicosatetraenoyl-CoA + 9 CoA + 5 FAD + 9 H2O + 9 NAD+ => 10 acetyl-CoA + 5 FADH2 + 9 H+ + 9 NADH in the mitochondria. enoyl-CoA hydratase ((8Z,11Z,14Z,17Z)-eicosatetraenoyl-CoA) (EC 4.2.1.17, 1.1.1.35, 1.1.1.211, 1.3.8.7, 1.3.8.8, 1.3.8.9, 2.3.1.16), encoded by ACAA1 or HSD17B10 or ACADVL or HADHA or ACADL or ACADM or ECHS1 or HADHB or HADH or ACAA2 or ACAD9.
- (5Z,8Z,11Z,14Z,17Z)-eicosapentaenoyl-CoA + 9 CoA + 4 FAD + 9 H2O + 9 NAD+ => 10 acetyl-CoA + 4 FADH2 + 9 H+ + 9 NADH in the mitochondria. enoyl-CoA hydratase ((5Z,8Z,11Z,14Z,17Z)-eicosapentaenoyl-CoA) (EC 4.2.1.17, 1.1.1.35, 1.1.1.211, 1.3.8.7, 1.3.8.8, 1.3.8.9, 2.3.1.16), encoded by ACAA1 or HSD17B10 or ACADVL or HADHA or ACADL or ACADM or ECHS1 or HADHB or HADH or ACAA2 or ACAD9.
- (7Z,10Z,13Z,16Z,19Z)-docosapentaenoyl-CoA + 10 CoA + 5 FAD + 10 H2O + 10 NAD+ => 11 acetyl-CoA + 5 FADH2 + 10 H+ + 10 NADH in the mitochondria. enoyl-CoA hydratase ((7Z,10Z,13Z,16Z,19Z)-docosapentaenoyl-CoA) (EC 4.2.1.17, 1.1.1.35, 1.1.1.211, 1.3.8.7, 1.3.8.8, 1.3.8.9, 2.3.1.16), encoded by ACAA1 or HSD17B10 or ACADVL or HADHA or ACADL or ACADM or ECHS1 or HADHB or HADH or ACAA2 or ACAD9.
- (4Z,7Z,10Z,13Z,16Z,19Z)-docosahexaenoyl-CoA + 10 CoA + 4 FAD + 10 H2O + 10 NAD+ => 11 acetyl-CoA + 4 FADH2 + 10 H+ + 10 NADH in the mitochondria. enoyl-CoA hydratase ((4Z,7Z,10Z,13Z,16Z,19Z)-docosahexaenoyl-CoA) (EC 4.2.1.17, 1.1.1.35, 1.1.1.211, 1.3.8.7, 1.3.8.8, 1.3.8.9, 2.3.1.16), encoded by ACAA1 or HSD17B10 or ACADVL or HADHA or ACADL or ACADM or ECHS1 or HADHB or HADH or ACAA2 or ACAD9.
- (11Z,14Z,17Z)-eicosatrienoyl-CoA + 9 CoA + 6 FAD + 9 H2O + 9 NAD+ => 10 acetyl-CoA + 6 FADH2 + 9 H+ + 9 NADH in the mitochondria. enoyl-CoA hydratase ((11Z,14Z,17Z)-eicosatrienoyl-CoA) (EC 4.2.1.17, 1.1.1.35, 1.1.1.211, 1.3.8.7, 1.3.8.8, 1.3.8.9, 2.3.1.16), encoded by ACAA1 or HSD17B10 or ACADVL or HADHA or ACADL or ACADM or ECHS1 or HADHB or HADH or ACAA2 or ACAD9.
- 13,16,19-docosatrienoyl-CoA + 10 CoA + 7 FAD + 10 H2O + 10 NAD+ => 11 acetyl-CoA + 7 FADH2 + 10 H+ + 10 NADH in the mitochondria. enoyl-CoA hydratase (13,16,19-docosatrienoyl-CoA) (EC 4.2.1.17, 1.1.1.35, 1.1.1.211, 1.3.8.7, 1.3.8.8, 1.3.8.9, 2.3.1.16), encoded by ACAA1 or HSD17B10 or ACADVL or HADHA or ACADL or ACADM or ECHS1 or HADHB or HADH or ACAA2 or ACAD9.
- 10,13,16,19-docosatetraenoyl-CoA + 10 CoA + 6 FAD + 10 H2O + 10 NAD+ => 11 acetyl-CoA + 6 FADH2 + 10 H+ + 10 NADH in the mitochondria. enoyl-CoA hydratase (10,13,16,19-docosatetraenoyl-CoA) (EC 4.2.1.17, 1.1.1.35, 1.1.1.211, 1.3.8.7, 1.3.8.8, 1.3.8.9, 2.3.1.16), encoded by ACAA1 or HSD17B10 or ACADVL or HADHA or ACADL or ACADM or ECHS1 or HADHB or HADH or ACAA2 or ACAD9.
- (6Z,9Z,12Z,15Z)-octadecatetraenoyl-CoA + 8 CoA + 4 FAD + 8 H2O + 8 NAD+ => 9 acetyl-CoA + 4 FADH2 + 8 H+ + 8 NADH in the mitochondria. enoyl-CoA hydratase ((6Z,9Z,12Z,15Z)-octadecatetraenoyl-CoA) (EC 4.2.1.17, 1.1.1.35, 1.1.1.211, 1.3.8.7, 1.3.8.8, 1.3.8.9, 2.3.1.16), encoded by ACAA1 or HSD17B10 or ACADVL or HADHA or ACADL or ACADM or ECHS1 or HADHB or HADH or ACAA2 or ACAD9.

Genes: ACADVL, ACADL, ACAD9, ACAD11, HADHA, HSD17B10, HADH, HADHB, ACAA2, ACADM, ACOX3, ACOX1, ECHS1, ACADSB, ACAA1

Subsystem: Beta oxidation of even-chain fatty acids (mitochondrial)